# Lipoic acid metabolism - Paenibacillus sp. lzh-N1
KEGG pathway plzh00785
Organism: Paenibacillus sp. lzh-N1 (Prokaryotes > Bacteria > Bacilli > Paenibacillus)
The steps and any description are KEGG's general ones. This genome's genes are matched to them by orthology.
Only part of this genome's gene assignments is listed here.
Class: Metabolism > Metabolism of cofactors and vitamins

Lipoic acid biosynthesis, plants and bacteria, octanoyl-ACP => dihydrolipoyl-E2/H (module M00881, complete in this genome):
(1) Octanoyl-[acp] => [Lipoyl-carrier protein E2]-N6-octanoyl-L-lysine. Reaction R12427.
(2) [Lipoyl-carrier protein E2]-N6-octanoyl-L-lysine => Enzyme N6-(dihydrolipoyl)lysine. [Lipoyl-carrier protein E2]-N6-octanoyl-L-lysine + [Fe-S] cluster scaffold protein carrying a [4Fe-4S]2+ cluster + 2 S-Adenosyl-L-methionine + 2 Reduced [2Fe-2S] ferredoxin + 8 H+ <=> Enzyme N6-(dihydrolipoyl)lysine + [Fe-S] cluster scaffold protein + 2 Hydrogen sulfide + 4 Fe2+ + 2 L-Methionine + 2 5'-Deoxyadenosine + 2 Oxidized [2Fe-2S] ferredoxin (R12423, EC 2.8.1.8). Catalysed by lipoyl synthase: lipA (C0638_12795).
(3) From the substrate of step 1: Octanoyl-[acp] => [Glycine cleavage system H]-N6-octanoyl-L-lysine. Reaction R12428.
(4) [Glycine cleavage system H]-N6-octanoyl-L-lysine => Dihydrolipoylprotein. [Glycine cleavage system H]-N6-octanoyl-L-lysine + [Fe-S] cluster scaffold protein carrying a [4Fe-4S]2+ cluster + 2 S-Adenosyl-L-methionine + 2 Reduced [2Fe-2S] ferredoxin + 8 H+ <=> Dihydrolipoylprotein + [Fe-S] cluster scaffold protein + 2 Hydrogen sulfide + 4 Fe2+ + 2 L-Methionine + 2 5'-Deoxyadenosine + 2 Oxidized [2Fe-2S] ferredoxin (R12424, EC 2.8.1.8). Catalysed by lipoyl synthase: lipA.

Glycine cleavage system (module M00621, partly present):
(1) Glycine + Lipoylprotein => [Protein]-S8-aminomethyldihydrolipoyllysine + CO2. Reaction R03425.
(2) [Protein]-S8-aminomethyldihydrolipoyllysine + Tetrahydrofolate <=> Dihydrolipoylprotein + 5,10-Methylenetetrahydrofolate + Ammonia (R04125, EC 2.1.2.10). Catalysed by glycine cleavage system T protein (aminomethyltransferase): gcvT (C0638_14615).
(3) Dihydrolipoylprotein <=> Lipoylprotein. Dihydrolipoylprotein + NAD+ <=> Lipoylprotein + NADH + H+ (R03815, EC 1.8.1.4). Catalysed by dihydrolipoyl dehydrogenase: lpdA (C0638_18075), lpdA (C0638_19545).
(4) From the substrate of step 2: Glycine + Tetrahydrofolate => Ammonia + 5,10-Methylenetetrahydrofolate. Glycine + Tetrahydrofolate + NAD+ <=> 5,10-Methylenetetrahydrofolate + Ammonia + CO2 + NADH + H+ (R01221, EC 1.4.1.27). Catalysed by dihydrolipoyl dehydrogenase: lpdA; glycine cleavage system T protein (aminomethyltransferase): gcvT; glycine cleavage system H protein: gcvH (C0638_14620).

Further reactions:
- Dihydrolipoylprotein => Enzyme N6-(dihydrolipoyl)lysine. Dihydrolipoylprotein + Lipoyl-carrier protein E2 <=> Glycine cleavage system H + Enzyme N6-(dihydrolipoyl)lysine (R12432, EC 2.3.1.204). Catalysed by lipoyl-[GcvH]:protein N-lipoyltransferase: C0638_03975.
- Pyruvate + Thiamin diphosphate => 2-(alpha-Hydroxyethyl)thiamine diphosphate. Pyruvate + Thiamin diphosphate <=> 2-(alpha-Hydroxyethyl)thiamine diphosphate + CO2 (R00014, EC 1.2.4.1). Catalysed by pyruvate dehydrogenase E1 component subunit alpha: pdhA (C0638_19530).
- 2-(alpha-Hydroxyethyl)thiamine diphosphate + Enzyme N6-(lipoyl)lysine <=> [Dihydrolipoyllysine-residue acetyltransferase] S-acetyldihydrolipoyllysine + Thiamin diphosphate (R03270, EC 1.2.4.1). Catalysed by pyruvate dehydrogenase E1 component subunit alpha: pdhA.
- Enzyme N6-(dihydrolipoyl)lysine <=> Enzyme N6-(lipoyl)lysine. Enzyme N6-(dihydrolipoyl)lysine + NAD+ <=> Enzyme N6-(lipoyl)lysine + NADH + H+ (R07618, EC 1.8.1.4). Catalysed by dihydrolipoyl dehydrogenase: lpdA.

Modules complete in this genome:
- Lipoic acid biosynthesis, plants and bacteria, octanoyl-ACP => dihydrolipoyl-E2/H (M00881)
